SRR9220433.asm1 (Gibbons-Lab/2021_microbiome_course_data): Lysine biosynthesis
Organism: an organism or community that the file does not name
7 reactions and 5 genes.
The model file names no subsystems; reactions are grouped by the subsystem or pathway that their identifiers have in BiGG, VMH, KEGG or MetaCyc, so a group may be only a fragment of its pathway.

- 2,3-Dihydrodipicolinate + H+ + NADH → NAD+ + 2,3,4,5-Tetrahydrodipicolinate in the cytosol. Dihydrodipicolinate reductase (NADH) reversible (EC 1.3.1.26), encoded by k141_45_58.
- Acetyl-CoA + H2O + 2,3,4,5-Tetrahydrodipicolinate ⇌ CoA + N-Acetyl-L-2-amino-6-oxopimelate in the cytosol. L-2,3,4,5-tetrahydrodipicolinate N2-acetyltransferase (EC 2.3.1.-, 2.3.1.89), encoded by k141_98_11.
- L-Glutamate + N-Acetyl-L-2-amino-6-oxopimelate ⇌ 2-Oxoglutarate + N6-Acetyl-LL-2,6-diaminoheptanedioate in the cytosol. E N-acetyl-L,L-diaminopimelate aminotransferase (EC 2.6.1.-), encoded by k141_27_174.
- Acetyl-CoA + 2-Oxoglutarate + H2O + 2 H+ ⇌ CoA + 2 Hydroxybutane 1 2 4 tricarboxylate C7H7O7 in the cytosol. AACT, encoded by k141_45_101.
- 2 Hydroxybutane 1 2 4 tricarboxylate C7H7O7 ⇌ Homoisocitrate C7H7O7 in the cytosol. HCITI, no gene assigned.
- Homoisocitrate C7H7O7 + NAD+ ⇌ 2 Oxoadipate + CO2 + 3 H+ + NADH in the cytosol. HICITD, encoded by k141_45_101.
- H2O + N6-Acetyl-LL-2,6-diaminoheptanedioate ⇌ LL-2,6-Diaminoheptanedioate + Acetate in the cytosol. N-acetyl-L,L-diaminopimelate deacetylase (EC 3.5.1.47), encoded by k141_25_164.